NAD metabolism in Limosilactobacillus reuteri MM2-3
Subsystem of Lactobacillus_reuteri_MM2_3_ (opencobra/cobratoolbox), a genome-scale metabolic model of Limosilactobacillus reuteri MM2-3. It holds 11 reactions and 9 genes.

1. NAD kinase (NADK), EC 2.7.1.23
   NAD+ + ATP -> H+ + NADP+ + ADP  (cytosol)
   Genes: 585517.3.peg.1870

2. NAD kinase (dTTP) (NADK2), EC 2.7.1.23
   NAD+ + dTTP -> H+ + NADP+ + dTDP  (cytosol)
   Genes: 585517.3.peg.1870

3. purine-nucleoside phosphorylase (PNP), EC 2.4.2, 2.4.2.1
   phosphate + N-Ribosylnicotinamide <-> H+ + Nicotinamide + alpha-D-Ribose 1-phosphate  (cytosol)
   Genes: 585517.3.peg.518

4. nicotinamidase (NNAM), EC 3.5.1.19
   H2O + Nicotinamide -> Ammonium + Nicotinate  (cytosol)
   Genes: 585517.3.peg.1542

5. NAPRTase (NAPRT), EC 2.4.2.11
   H+ + 5-Phospho-alpha-D-ribose 1-diphosphate + Nicotinate -> Diphosphate + Nicotinate D-ribonucleotide  (cytosol)
   Genes: 585517.3.peg.1064 or 585517.3.peg.1541

6. nicotinate-nucleotide adenylyltransferase (NNATr), EC 2.7.7.1, 2.7.7.18
   H+ + ATP + Nicotinate D-ribonucleotide -> Diphosphate + Deamino-NAD+  (cytosol)
   Genes: 585517.3.peg.1735

7. NAD synthase (nh3) (NADS1), EC 6.3.1.5, 6.3.5.1
   ATP + Ammonium + Deamino-NAD+ -> H+ + NAD+ + AMP + Diphosphate  (cytosol)
   Genes: 585517.3.peg.1063

8. NAD synthase (glutamine-hydrolysing) (NADS2), EC 6.3.5.1
   H2O + ATP + L-glutamine + Deamino-NAD+ -> H+ + NAD+ + AMP + Diphosphate + L-glutamate(1-)  (cytosol)

9. Nicotinate-nucleotide dimethylbenzimidazole phosphoribosyltransferase (NNDMBRT), EC 2.4.2.21
   Nicotinate D-ribonucleotide + 5,6-Dimethylbenzimidazole -> H+ + Nicotinate + N1-(5-Phospho-alpha-D-ribosyl)-5,6-dimethylbenzimidazole  (cytosol)
   Genes: 585517.3.peg.153

10. nucleotide phosphatase (NP1_r), EC 2.4.2.1
   H+ + Nicotinate + alpha-D-Ribose 1-phosphate <-> phosphate + Nicotinate D-ribonucleoside  (cytosol)
   Genes: 585517.3.peg.518

11. Nicotinate D-ribonucleotide phosphohydrolase (NT5C), EC 3.1.3.-, 3.1.3.5
   H2O + Nicotinate D-ribonucleotide -> phosphate + Nicotinate D-ribonucleoside  (cytosol)
   Genes: 585517.3.peg.1457